Glycolysis / Gluconeogenesis in Butyricimonas virosa DSM 23226
Subsystem of . (ModelSEED/MicrobiomeNotebooks), a genome-scale metabolic model of Butyricimonas virosa DSM 23226. It holds 17 reactions and 20 genes.
The model file names no subsystems; reactions are grouped by the subsystem or pathway that their identifiers have in BiGG, VMH, KEGG or MetaCyc, so a group may be only a fragment of its pathway.

1. ATP:oxaloacetate carboxy-lyase (transphosphorylating;phosphoenolpyruvate-forming), EC 4.1.1.49
   ATP + Oxaloacetate => ADP + CO2 + Phosphoenolpyruvate  (cytosol)
   Genes: DKBBKL_09135

2. ATP:pyruvate 2-O-phosphotransferase, EC 2.7.1.40
   ADP + Phosphoenolpyruvate + H+ => ATP + Pyruvate  (cytosol)
   Genes: DKBBKL_19465

3. pyruvate:ferredoxin 2-oxidoreductase (CoA-acetylating), EC 1.2.7.-, 1.2.7.1
   CoA + Pyruvate + 2 Oxidizedferredoxin => CO2 + Acetyl-CoA + H+ + 2 Reducedferredoxin  (cytosol)
   Genes: DKBBKL_02195 or DKBBKL_02710 or DKBBKL_02190 or DKBBKL_02705 or DKBBKL_02185 or DKBBKL_02710

4. Acetate:CoA ligase (ADP-forming), EC 6.2.1.13
   ADP + Phosphate + Acetyl-CoA => ATP + CoA + Acetate  (cytosol)
   Genes: DKBBKL_07380

5. (S)-Lactate:NAD+ oxidoreductase, EC 1.1.1.27
   NADH + Pyruvate + H+ => NAD + L-Lactate  (cytosol)

6. pyruvate:thiamin diphosphate acetaldehydetransferase (decarboxylating), EC 1.2.4.1, 2.2.1.6, 4.1.1.1
   Pyruvate + TPP + H+ => 2-Hydroxyethyl-ThPP + CO2  (cytosol)

7. 2-phospho-D-glycerate hydro-lyase (phosphoenolpyruvate-forming), EC 4.2.1.11
   2-Phospho-D-glycerate <=> H2O + Phosphoenolpyruvate  (cytosol)
   Genes: DKBBKL_08430

8. D-Glyceraldehyde-3-phosphate:NAD+ oxidoreductase(phosphorylating), EC 1.2.1.12, 1.2.1.59
   NAD + Phosphate + Glyceraldehyde3-phosphate <=> NADH + H+ + 1,3-Bisphospho-D-glycerate  (cytosol)
   Genes: DKBBKL_19070

9. ATP:3-phospho-D-glycerate 1-phosphotransferase, EC 2.7.2.3
   ATP + 3-Phosphoglycerate <=> ADP + 1,3-Bisphospho-D-glycerate  (cytosol)
   Genes: DKBBKL_04190

10. D-glyceraldehyde-3-phosphate aldose-ketose-isomerase, EC 5.3.1.1
   Glyceraldehyde3-phosphate <=> Glycerone-phosphate  (cytosol)
   Genes: DKBBKL_14445

11. 2-Phospho-D-glycerate 2,3-phosphomutase, EC 5.4.2.1, 5.4.2.11, 5.4.2.12
   2-Phospho-D-glycerate <=> 3-Phosphoglycerate  (cytosol)
   Genes: DKBBKL_12300 or DKBBKL_12300 or DKBBKL_08905

12. alpha-D-Glucose 1-phosphate 1,6-phosphomutase, EC 5.4.2.2, 5.4.2.5
   Glucose-1-phosphate <=> D-glucose-6-phosphate  (cytosol)
   Genes: DKBBKL_02915

13. D-glucose 1-epimerase, EC 5.1.3.3
   D-Glucose <=> beta-D-Glucose  (cytosol)
   Genes: DKBBKL_02245

14. Ethanol:NADP+ oxidoreductase, EC 1.1.1.2, 1.1.1.71
   NADP + Ethanol <=> NADPH + H+ + Acetaldehyde  (cytosol)
   Genes: DKBBKL_06775

15. Acetaldehyde:NAD+ oxidoreductase, EC 1.2.1.3, 1.2.1.5
   H2O + NAD + Acetaldehyde => NADH + Acetate + 2 H+  (cytosol)
   Genes: DKBBKL_14360

16. ATP:alpha-D-glucose 6-phosphotransferase, EC 2.7.1.1, 2.7.1.2
   ATP + ALPHA-D-GLUCOSE <=> ADP + H+ + 6-O-phosphonato-alpha-D-glucopyranose  (cytosol)
   Genes: DKBBKL_01630 or DKBBKL_10155

17. phosphoglucose mutase, EC 5.4.2.2
   Glucose-1-phosphate <=> 6-O-phosphonato-alpha-D-glucopyranose  (cytosol)
   Genes: DKBBKL_02915

Genes: DKBBKL_09135, DKBBKL_07380, DKBBKL_19465, DKBBKL_19070, DKBBKL_14360, DKBBKL_14445, DKBBKL_04190, DKBBKL_12300, DKBBKL_08905, DKBBKL_08430, DKBBKL_02915, DKBBKL_02245, DKBBKL_06775, DKBBKL_02195, DKBBKL_02710, DKBBKL_02190, DKBBKL_02705, DKBBKL_02185, DKBBKL_01630, DKBBKL_10155